Vitamin B6 metabolism in Numidum massiliense
Subsystem of 1522315.4 (emmamglass/ProbioticsAndWomensHealth), a genome-scale metabolic model of Numidum massiliense. It holds 6 reactions and 6 genes.
The model file names no subsystems; reactions are grouped by the subsystem or pathway that their identifiers have in BiGG, VMH, KEGG or MetaCyc, so a group may be only a fragment of its pathway.
The model names genes by KEGG entries, such as rsk:RSKD131_0231. These are probably homologs, not this organism's own genes.

1. Rxnbwi-11.D (rxn38691_c), EC 2.7.1.35
   Pyridoxal + ATP ⇌ Pyridoxal phosphate + ADP + H+  (cytosol)
   Genes: rsk:RSKD131_0231 or kpul:GXN76_01130 or ntr:B0W44_17420

2. 2.7.1.35 (Plastidal) (rxn38692_c), EC 2.7.1.-
   Pyridoxol + ATP ⇌ Pyridoxine phosphate + ADP + H+  (cytosol)
   Genes: rsk:RSKD131_0231 or kpul:GXN76_01130 or ntr:B0W44_17420

3. 2.7.1.35 (Plastidal) (rxn38694_c)
   PM + ATP ⇌ Pyridoxamine phosphate + ADP + H+  (cytosol)
   Genes: rsk:RSKD131_0231 or kpul:GXN76_01130 or ntr:B0W44_17420

4. NAD-dependent threonine 4-phosphate dehydrogenase (rxn03951_c), EC 1.1.1.262
   4-(Phosphonooxy)-threonine + NAD ⇌ 2-Amino-3-oxo-4-phosphonooxybutyrate + NADH + H+  (cytosol)
   Genes: rhj:HZY79_12550

5. rxn05116 (rxn05116_c)
   H+ + 2-Amino-3-oxo-4-phosphonooxybutyrate → 3-Amino-2-oxopropyl phosphate + CO2  (cytosol)
   Genes: rhj:HZY79_12550

6. O-Phospho-4-hydroxy-L-threonine phospho-lyase (adding water) (rxn03446_c), EC 4.2.3.1
   H2O + 4-(Phosphonooxy)-threonine → 4-Hydroxy-L-threonine + Phosphate  (cytosol)
   Genes: gmc:GY4MC1_0193 or ntr:B0W44_04855